One subsystem of Gut microbiome atlas model msp_1356, a genome-scale metabolic model of Anaeromassilibacillus sp. An250 (metagenomic species pangenome msp_1356): 10 reactions.
The model file names no subsystems; reactions are grouped by the subsystem or pathway that their identifiers have in BiGG, VMH, KEGG or MetaCyc, so a group may be only a fragment of its pathway.

1. 3-Carboxy-3-hydroxy-4-methylpentanoate 3-methyl-2-oxobutanoate-lyase, EC 2.3.3.13, 4.1.3.12
   H2O + Acetyl-CoA + 3-Methyl-2-oxobutanoate -> CoA + H+ + 2-Isopropylmalate  (cytosol)

2. 2-Isopropylmalate hydro-lyase, EC 4.2.1.33
   2-Isopropylmalate <-> H2O + 2-Isopropylmaleate  (cytosol)

3. 3-Isopropylmalate hydro-lyase, EC 4.2.1.33
   3-Isopropylmalate <-> H2O + 2-Isopropylmaleate  (cytosol)

4. (R)-2-Methylmalate hydro-lyase, EC 4.2.1.35
   D-Citramalate <-> H2O + Citraconate  (cytosol)

5. rxn02751
   H2O + Citraconate <-> D-erythro-3-Methylmalate  (cytosol)

6. (R)-2,3-Dihydroxy-3-methylbutanoate:NADP+ oxidoreductase, EC 1.1.1.86
   NADPH + H+ + 2-Oxo-3-hydroxyisovalerate -> NADP + 2,3-Dihydroxy-isovalerate  (cytosol)

7. 2-aceto-2-hydroxybutanoate synthase, EC 4.1.3.18
   Pyruvate + H+ + 2-Oxobutyrate -> CO2 + 2-Aceto-2-hydroxybutanoate  (cytosol)

8. (S)-2-Aceto-2-hydroxybutanoate:NADP+ oxidoreductase (isomerizing), EC 1.1.1.86, 5.4.99.3
   2-Aceto-2-hydroxybutanoate <-> (R)-3-Hydroxy-3-methyl-2-oxopentanoate  (cytosol)

9. (R)-2,3-Dihydroxy-3-methylpentanoate:NADP+ oxidoreductase, EC 1.1.1.86
   NADPH + H+ + (R)-3-Hydroxy-3-methyl-2-oxopentanoate -> NADP + 2,3-Dihydroxy-3-methylvalerate  (cytosol)

10. (R)-2,3-Dihydroxy-3-methylpentanoate hydro-lyase, EC 4.2.1.9
   2,3-Dihydroxy-3-methylvalerate -> H2O + 3MOP  (cytosol)

Subsystem: Valine, leucine and isoleucine biosynthesis